Model specific in Yarrowia lipolytica
Subsystem of Genome-scale model of Yarrowia lipolytica W29 (yhong075-sketch/iyali26_gem), a genome-scale metabolic model of Yarrowia lipolytica. It holds 16 reactions.

1. lipid pseudoreaction
   5.6e-05 14-demethyllanosterol + 0.000125 ergosta-5,7,22,24(28)-tetraen-3beta-ol + 1.5e-05 zymosterol + 9.6e-05 episterol + 0.000114 fecosterol + 3.2e-05 lanosterol + 0.0056 ergosterol + 0.000417 complex sphingolipid + 0.001583 1-phosphatidyl-1D-myo-inositol + 0.000812 ergosterol ester + 0.000206 fatty acid + 0.00039 phosphatidyl-L-serine + 0.00288 phosphatidylcholine + 0.000697 phosphatidylethanolamine + 0.000781 triglyceride => lipid  (cytoplasm) Closed in the default model.

2. yeast 5 biomass pseudoreaction
   0.00180976 H2O + 8.179e-06 L-glutamate + 1.52593e-06 L-methionine + 1.55645e-06 AMP + 1.09562e-07 dAMP + 1.55645e-06 GMP + 1.52593e-06 CMP + 1.08952e-05 L-alanine + 8.179e-06 L-glutamine + 0.00180976 ATP + 2.04475e-06 UMP + 5.24921e-06 L-aspartate + 9.91857e-06 L-glycine + 7.14137e-07 trehalose + 4.15054e-06 L-arginine + 5.24921e-06 L-asparagine + 7.75174e-06 L-serine + 1.30925e-06 L-cysteine + 7.41604e-08 dCMP + 7.41604e-08 dGMP + 1.09562e-07 dTMP + 1.58392e-05 glycogen + 2.2889e-06 L-histidine + 5.24921e-06 L-isoleucine + 3.93691e-06 L-proline + 6.01218e-06 L-threonine + 8.54523e-07 L-tryptophan + 7.62967e-06 L-leucine + 7.29396e-06 L-lysine + 3.47913e-06 L-phenylalanine + 2.74668e-08 riboflavin + 6.10373e-07 sulphate + 2.94505e-06 L-tyrosine + 7.8433e-06 L-valine + 3.47913e-05 (1-3)-beta-D-glucan + 2.50558e-05 mannan + 3.05187e-05 lipid => 0.00179145 H+_p+1 + 0.00180976 phosphate + 0.00180976 ADP + 3.05187e-05 biomass  (cytoplasm)

3. yeast 6 biomass pseudoreaction
   1.1348 (1-6)-beta-D-glucan [endosome] + 59.276 H2O [cytoplasm] + 0.046 AMP [cytoplasm] + 0.0036 dAMP [cytoplasm] + 0.046 GMP [cytoplasm] + 0.0447 CMP [cytoplasm] + 59.276 ATP [cytoplasm] + 0.0599 UMP [cytoplasm] + 0.4588 Ala-tRNA(Ala) [cytoplasm] + 0.0234 trehalose [cytoplasm] + 0.1607 Arg-tRNA(Arg) [cytoplasm] + 0.1017 Asn-tRNA(Asn) [cytoplasm] + 0.2975 Asp-tRNA(Asp) [cytoplasm] + 0.0066 Cys-tRNA(Cys) [cytoplasm] + 0.0024 dCMP [cytoplasm] + 0.0024 dGMP [cytoplasm] + 0.0036 dTMP [cytoplasm] + 0.5185 glycogen [cytoplasm] + 0.1054 Gln-tRNA(Gln) [cytoplasm] + 0.3018 Glu-tRNA(Glu) [cytoplasm] + 0.2904 Gly-tRNA(Gly) [cytoplasm] + 0.0663 His-tRNA(His) [cytoplasm] + 0.1927 Ile-tRNA(Ile) [cytoplasm] + 0.2964 Leu-tRNA(Leu) [cytoplasm] + 0.2862 Lys-tRNA(Lys) [cytoplasm] + 0.0507 Met-tRNA(Met) [cytoplasm] + 0.1339 Phe-tRNA(Phe) [cytoplasm] + 0.1647 Pro-tRNA(Pro) [cytoplasm] + 0.00099 riboflavin [cytoplasm] + 0.1854 Ser-tRNA(Ser) [cytoplasm] + 0.02 sulphate [cytoplasm] + 0.1914 Thr-tRNA(Thr) [cytoplasm] + 0.0284 Trp-tRNA(Trp) [cytoplasm] + 0.102 Tyr-tRNA(Tyr) [cytoplasm] + 0.2646 Val-tRNA(Val) [cytoplasm] + 1.1348 (1-3)-beta-D-glucan [cytoplasm] + 0.8079 mannan [cytoplasm] + lipid [cytoplasm] => 59.305 H+_p+1 [cytoplasm] + 58.7 phosphate [cytoplasm] + 59.276 ADP [cytoplasm] + 0.4588 tRNA(Ala) [cytoplasm] + 0.1607 tRNA(Arg) [cytoplasm] + 0.1017 tRNA(Asn) [cytoplasm] + 0.2975 tRNA(Asp) [cytoplasm] + 0.0066 tRNA(Cys) [cytoplasm] + 0.1054 tRNA(Gln) [cytoplasm] + 0.3018 tRNA(Glu) [cytoplasm] + 0.2904 tRNA(Gly) [cytoplasm] + 0.0663 tRNA(His) [cytoplasm] + 0.1927 tRNA(Ile) [cytoplasm] + 0.2964 tRNA(Leu) [cytoplasm] + 0.2862 tRNA(Lys) [cytoplasm] + 0.0507 tRNA(Met) [cytoplasm] + 0.1339 tRNA(Phe) [cytoplasm] + 0.1647 tRNA(Pro) [cytoplasm] + 0.1854 tRNA(Ser) [cytoplasm] + 0.1914 tRNA(Thr) [cytoplasm] + 0.0284 tRNA(Trp) [cytoplasm] + 0.102 tRNA(Tyr) [cytoplasm] + 0.2646 tRNA(Val) [cytoplasm] + biomass [cytoplasm] Closed in the default model.

4. Amino acid composition
   0.316 L-glutamate + 0.148 L-methionine + 0.388 L-alanine + 0.316 L-glutamine + 0.259 L-aspartate + 0.283 L-glycine + 0.229 L-arginine + 0.259 L-asparagine + 0.269 L-serine + 0.047 L-cysteine + 0.148 L-histidine + 0.21 L-isoleucine + 0.225 L-proline + 0.292 L-threonine + 0.047 L-tryptophan + 0.421 L-leucine + 0.334 L-lysine + 0.229 L-phenylalanine + 0.148 L-tyrosine + 0.292 L-valine => protein  (cytoplasm)

5. xBIOMASS
   86.7881 H2O + 0.0757 AMP + 0.0383 dAMP + 0.093 GMP + 0.0578 CMP + 86.7881 ATP + 0.0623 UMP + 0.0032 trehalose + 0.4068 chitin + 0.0377 dCMP + 0.0377 dGMP + 0.0383 dTMP + 0.4415 (1-3)-beta-D-glucan + 0.1104 mannan + protein + lipids => 86.7881 H+_p+1 + 86.7881 phosphate + 86.7881 ADP + biomass  (cytoplasm)

6. Non-growth associated maintenance (NGAM)
   ATP + H2O => phosphate + ADP  (cytoplasm)

7. Acyl-CoAs pool
   0.472255 oleoyl-CoA + 0.002751 lauroyl-CoA + 0.001834 myristoyl-CoA + 0.17423 palmitoyl-CoA + 0.038514 stearoyl-CoA + 0.182483 linoleoyl-CoA + 0.078933 palmitoleoyl-CoA <=> 0.951 acyl-CoA  (endosomal membrane)

8. Acyl-CoAs pool
   0.002751 lauroyl-CoA + 0.001834 myristoyl-CoA + 0.17423 palmitoyl-CoA + 0.038514 stearoyl-CoA + 0.472255 oleoyl-CoA + 0.182483 linoleoyl-CoA + 0.078933 palmitoleoyl-CoA <=> 0.951 acyl-CoA  (lipid particle)

9. Acyl-CoAs pool
   0.472255 oleoyl-CoA + 0.002751 lauroyl-CoA + 0.001834 myristoyl-CoA + 0.17423 palmitoyl-CoA + 0.038514 stearoyl-CoA + 0.182483 linoleoyl-CoA + 0.078933 palmitoleoyl-CoA <=> 0.951 acyl-CoA  (mitochondrial membrane)

10. Fatty acids pool
   0.003 laurate + 0.002 myristate + 0.19 palmitate + 0.042 stearate + 0.515 oleate + 0.199 linoleate <=> 0.951 fatty acid  (endosomal membrane)

11. Fatty acids pool
   0.515 oleate + 0.19 palmitate + 0.042 stearate + 0.003 laurate + 0.002 myristate + 0.199 linoleate <=> 0.951 fatty acid  (endosome)

12. Fatty acids pool
   0.003 laurate + 0.002 myristate + 0.19 palmitate + 0.042 stearate + 0.515 oleate + 0.199 linoleate <=> 0.951 fatty acid  (lipid particle)

13. Lipids pool
   21.176 ergosterol [cytoplasm] + 0.1 ergosteryl palmitoleate [lipid particle] + 0.305 ergosteryl oleate [lipid particle] + 1.967 phosphatidyl-L-serine [endosomal membrane] + 12.51 triglyceride [lipid particle] + 3.152 fatty acid [lipid particle] + 3.6 1-phosphatidyl-1D-myo-inositol [endosomal membrane] + 0.842 cardiolipin [mitochondrial membrane] + 10.101 phosphatidylethanolamine [lipid particle] + 14.24 phosphatidylcholine [lipid particle] + 3.399 phosphatidate [lipid particle] => 1000 lipids [cytoplasm]

14. Fatty acids pool
   0.003 laurate + 0.002 myristate + 0.19 palmitate + 0.042 stearate + 0.515 oleate + 0.199 linoleate <=> 0.951 fatty acid  (mitochondria)

15. Fatty acids pool
   0.19 palmitate + 0.042 stearate + 0.003 laurate + 0.002 myristate + 0.515 oleate + 0.199 linoleate <=> 0.951 fatty acid  (mitochondrial membrane)

Boundary reactions, cytoplasm, leaves the system: biomass.